CoA synthesis in Bifidobacterium animalis subsp lactis B420
Subsystem of AGORA2 Bifidobacterium animalis subsp lactis B420, a genome-scale metabolic model of Bifidobacterium animalis subsp lactis B420, version 2.01. It holds 9 reactions and 6 genes.

reaction | equation | compartment | EC | gene rule | PMID
2DHPL: 2 dehydropantoate formaldehyde lyase 3 methyl 2 oxobutanoate forming | 2-Dehydropantoate <-> 3-methyl-2-oxobutanoate + formaldehyde | cytosol | - | W7Y_RS04020 | -
ACPS1: acyl-carrier protein synthase | apoprotein + CoA -> acyl carrier protein + H+ + adenosine 3,5-bismonophosphate(4-) | cytosol | 2.7.8.7 | W7Y_RS01590 | -
DPR: 2-dehydropantoate 2-reductase | 2-Dehydropantoate + H+ + NADPH -> NADP+ + (R)-Pantoate | cytosol | 1.1.1.169 | 1168290.3.1267.peg | -
PNTK: Pantothenate Kinase | ATP + (R)-Pantothenate -> D-4-Phosphopantothenate + ADP + H+ | cytosol | 2.7.1.33 | 1168290.3.561_9.peg | -
PPNCL3: Phosphopantothenate-Cysteine Ligase | D-4-Phosphopantothenate + ATP + L-cysteine -> N-((R)-4-Phosphopantothenoyl)-L-cysteine + AMP + H+ + Diphosphate | cytosol | 6.3.2.-, 6.3.2.5 | - | -
PPCDC: Phosphopantothenoylcysteine Decarboxylase | N-((R)-4-Phosphopantothenoyl)-L-cysteine + H+ -> CO2 + Pantetheine 4-phosphate | cytosol | 4.1.1.36 | - | -
PTPAT: Phosphopantetheine Adenylyltransferase (Ec 2.7.7.3) | ATP + H+ + Pantetheine 4-phosphate -> Dephospho-CoA + Diphosphate | cytosol | - | 1168290.3.285_15.peg | -
DPCOAK: Dephospho Coenzyme A Kinase | ATP + Dephospho-CoA -> ADP + CoA + H+ | cytosol | 2.7.1.24 | 1168290.3.975_12.peg | -
r0578: ATP:Pantothenate 4-Phosphotransferase | ATP + pantetheine <-> ADP + H+ + Pantetheine 4-phosphate | cytosol | 2.7.1.33 | 1168290.3.561_9.peg | -

Genes: W7Y_RS04020, W7Y_RS01590, 1168290.3.975_12.peg, 1168290.3.1267.peg, 1168290.3.561_9.peg, 1168290.3.285_15.peg